One subsystem of GCA_014931415.1 (dienerlab/2026_strain_course), a genome-scale metabolic model of an organism or community that the file does not name: 3 reactions and 3 genes.

reaction | equation | compartment | EC | gene rule | PMID
Carbamoyl-phosphate:L-ornithine carbamoyltransferase | Ornithine + Carbamoylphosphate => Phosphate + H+ + Citrulline | cytosol | 2.1.3.3 | CP063121_1_538 | -
L-Citrulline:L-aspartate ligase (AMP-forming) | ATP + L-Aspartate + Citrulline => PPi + 2 H+ + AMP + L-Argininosuccinate | cytosol | 6.3.4.5 | CP063121_1_1731 | -
2-(Nomega-L-arginino)succinate arginine-lyase (fumarate-forming) | L-Argininosuccinate <=> Fumarate + L-Arginine | cytosol | 4.3.2.1 | CP063121_1_141 | -

Genes: CP063121_1_141, CP063121_1_538, CP063121_1_1731

Subsystem: urea cycle